# De Novo Triacylglycerol Biosynthesis TG(18:1(11Z)/15:0/18:1(9Z)) (PW156382)

Organism: Bos taurus
Category: Metabolic
Propagated by homology from PW022556

## Description
A triglyceride (TG, triacylglycerol, TAG, or triacylglyceride) is an ester derived from glycerol and three fatty acids. Triglycerides are the main constituents of body fat in humans and other animals, as well as vegetable fat. They are also present in the blood to enable the bidirectional transference of adipose fat and blood glucose from the liver, and are a major component of human skin oils. (Wikipedia) De novo biosynthesis of triglycerides is also known as the phosphatidic acid pathway, and it is mainly associated with the liver and adipose tissue. All membrane-localized enzymes are coloured dark green in the image. First, dihydroxyacetone phosphate (or glycerone phosphate) from glycolysis is used by the cytosolic enzyme glycerol-3-phosphate dehydrogenase [NAD(+)] to synthesize sn-glycerol 3-phosphate. Second, the mitochondrial outer membrane enzyme glycerol-3-phosphate acyltransferase esterifies an acyl-group to the sn-1 position of sn-glycerol 3-phosphate to form 1-acyl-sn-glycerol 3-phosphate (lysophosphatidic acid or LPA). The next three steps are localized to the endoplasmic reticulum membrane. The enzyme 1-acyl-sn-glycerol-3-phosphate acyltransferase converts LPA into phosphatidic acid (1,2-diacyl-sn-glycerol 3-phosphate) by esterifying an acyl-group to the sn-2 position of the glycerol backbone. Next, magnesium-dependent phosphatidate phosphatase catalyzes the conversion of phosphatidic acid into diacylglycerol. Last, the enzyme diacylglycerol O-acyltransferase synthesizes triacylglycerol from diacylglycerol and a fatty acyl-CoA.

## Proteins
Glycerol-3-phosphate dehydrogenase [NAD(+)], cytoplasmic (GPD1, Q5EA88)

## Metabolites
cis-Vaccenoyl-CoA; Coenzyme A; DG(18:1(11Z)/15:0/0:0); Dihydroxyacetone phosphate; Glycerol 3-phosphate; Hydrogen Ion; LysoPA(18:1(11Z)/0:0); NAD; NADH; Oleoyl-CoA; PA(18:1(11Z)/15:0); Pentadecanoyl-CoA; Phosphate; TG(18:1(11Z)/15:0/18:1(9Z)); Water

## Reactions among these elements
1. Dihydroxyacetone phosphate + NADH => Glycerol 3-phosphate + NAD; catalysed by Glycerol-3-phosphate dehydrogenase [NAD(+)], cytoplasmic (GPD1)
2. cis-Vaccenoyl-CoA + Glycerol 3-phosphate => Coenzyme A + LysoPA(18:1(11Z)/0:0); catalysed by Glycerol-3-phosphate acyltransferase (GNPAT), glycerol-3-phosphate acyltransferase
3. LysoPA(18:1(11Z)/0:0) + Pentadecanoyl-CoA => Coenzyme A + PA(18:1(11Z)/15:0); catalysed by 1-Acyl-sn-glycerol-3-phosphate acyltransferase
4. PA(18:1(11Z)/15:0) + Water => DG(18:1(11Z)/15:0/0:0) + Phosphate; catalysed by Phosphatidate phosphatase
5. DG(18:1(11Z)/15:0/0:0) + Oleoyl-CoA => TG(18:1(11Z)/15:0/18:1(9Z)) + Coenzyme A; catalysed by Diacylglycerol O-acyltransferase